One subsystem of Diaphorobacter-nitroreducens (paromita98/RECONSTRUCTION-OF-GENOME-SCALE-METABOLIC-MODEL), a genome-scale metabolic model of Diaphorobacter nitroreducens: 13 reactions and 2 genes.

- Glycerol-3-phosphate + Menaquinone 7 => Glycerone-phosphate + mql7 in the cytosol. glycerol-3-phosphate dehydrogenase (menaquinone 7) (EC 1.1.5.3), no gene assigned.
- Glycerol-3-phosphate + Ubiquinone-8 => Glycerone-phosphate + Ubiquinol-8 in the cytosol. sn-glycerol 3-phosphate:ubiquinone-8 oxidoreductase (EC 1.1.5.3), no gene assigned.
- Glycerol-3-phosphate + methylmenaquinone 7 => Glycerone-phosphate + methymenaquinol 7 in the cytosol. glycerol-3-phosphate dehydrogenase (methylmenaquinone 7) (EC 1.1.5.3), no gene assigned.
- Glycerol-3-phosphate + Q => Glycerone-phosphate + QH2 in the cytosol. sn-glycerol 3-phosphate:ubiquinone oxidoreductase (EC 1.1.5.3), no gene assigned.
- Glycerol-3-phosphate + Chinone => Glycerone-phosphate + Quinol in the cytosol. sn-glycerol 3-phosphate:quinone oxidoreductase (EC 1.1.5.3), no gene assigned.
- Fumarate + Menaquinol 8 => Succinate + Menaquinone 8 in the cytosol. fumarate reductase (EC 1.3.5.1), encoded by NZ_CP016278_1_500539_499844.
- Succinate + Ubiquinone-8 => Fumarate + Ubiquinol-8 in the cytosol. fumarate reductase complex (i.e. FRD, involved in anaerobic respiration, repressed in aerobic respiration) (EC 1.3.5.1), encoded by NZ_CP016278_1_500539_499844 or NZ_CP016278_1_502375_500573.
- Fumarate + 2-Demethylmenaquinol 8 => Succinate + 2-Demethylmenaquinone 8 in the cytosol. fumarate reductase (EC 1.3.5.1), encoded by NZ_CP016278_1_500539_499844.
- Succinate + Ubiquinone-6 => Fumarate + Ubiquinol-6 in the cytosol. Succinic dehydrogenase (EC 1.3.5.1), encoded by NZ_CP016278_1_500539_499844 or NZ_CP016278_1_502375_500573.
- Fumarate [cytosol] + mql7 [extracellular space] <=> Succinate [cytosol] + Menaquinone 7 [extracellular space]. succinate dehydrogenase (menaquinol 7:0 proton) (EC 1.3.5.1), encoded by NZ_CP016278_1_500539_499844.
- Fumarate [cytosol] + methymenaquinol 7 [extracellular space] => Succinate [cytosol] + methylmenaquinone 7 [extracellular space]. succinate dehydrogenase (methylmenaquinol 7: 0proton) (EC 1.3.5.1), encoded by NZ_CP016278_1_500539_499844.
- Glycerol-3-phosphate + 2-Demethylmenaquinone 8 => Glycerone-phosphate + 2-Demethylmenaquinol 8 in the cytosol. anaerobic glycerol-3-phosphate dehydrogenase (EC 1.1.5.3), no gene assigned.
- Glycerol-3-phosphate + Menaquinone 8 => Glycerone-phosphate + Menaquinol 8 in the cytosol. glycerol-3-phosphate dehydrogenase (menaquinone-8) (EC 1.1.5.3), no gene assigned.

Subsystem: glycerol-3-phosphate to fumarate electron transfer